# Arginine biosynthesis - Flavobacterium sp. WV_118_3
KEGG pathway flr00220
Organism: Flavobacterium sp. WV_118_3 (Prokaryotes > Bacteria > Bacteroidota > Flavobacterium)
Genes are placed on KEGG's reference pathway by orthology. The organism may not use every step.
Only part of this genome's gene assignments is listed here.
Class: Metabolism > Amino acid metabolism

Reactions
* N-Acetyl-L-glutamate => N-Acetyl-L-glutamate 5-phosphate. ATP + N-Acetyl-L-glutamate <=> ADP + N-Acetyl-L-glutamate 5-phosphate (R02649, EC 2.7.2.8). Catalysed by acetylglutamate kinase: argB (ABFU83_08455).
* N-Acetyl-L-glutamate 5-phosphate => N-Acetyl-L-glutamate 5-semialdehyde. N-Acetyl-L-glutamate 5-semialdehyde + Orthophosphate + NADP+ <=> N-Acetyl-L-glutamate 5-phosphate + NADPH + H+ (R03443, EC 1.2.1.38). Catalysed by N-acetyl-gamma-glutamyl-phosphate reductase: argC (ABFU83_08440).
* N-(L-Arginino)succinate => L-Arginine + Fumarate. N-(L-Arginino)succinate <=> Fumarate + L-Arginine (R01086, EC 4.3.2.1). Catalysed by argininosuccinate lyase: argH (ABFU83_08465).
* L-Glutamine => Carbamoyl phosphate. 2 ATP + L-Glutamine + HCO3- + H2O <=> 2 ADP + Orthophosphate + L-Glutamate + Carbamoyl phosphate (R00575, EC 6.3.5.5). Catalysed by carbamoyl-phosphate synthase large subunit: carB (ABFU83_10985); carbamoyl-phosphate synthase small subunit: carA (ABFU83_01150).
* L-Glutamine => Ammonia. L-Glutamine + H2O <=> L-Glutamate + Ammonia (R00256, EC 6.3.5.5). Catalysed by carbamoyl-phosphate synthase large subunit: carB; carbamoyl-phosphate synthase small subunit: carA.
